Path2Models BMID000000142672: Limonene and pinene degradation
Organism: Sinorhizobium meliloti Rm41
3 reactions and 6 genes.
The model assigns no subsystems; reactions are grouped by the KEGG pathway of their KEGG reaction, so a group may be only a fragment of its pathway. Arrows are two-way because the pipeline did not curate directions.

1. Aldehyde:NAD+ oxidoreductase, EC 1.2.1.3
   H2O + perillyl aldehyde + NAD(+) <=> 2 H(+) + NADH(2-) + perillate  (intracellular)
   Genes: BN406_03086 or BN406_03966 or BN406_04757

2. trans-2-Methyl-5-isopropylhexa-2,5-dienoyl-CoA hydro-lyase, EC 4.2.1.17
   3-Hydroxy-2,6-dimethyl-5-methylene-heptanoyl-CoA <=> trans-2-Methyl-5-isopropylhexa-2,5-dienoyl-CoA + H2O  (intracellular)
   Genes: BN406_00165 or BN406_03498 or BN406_05254

3. cis-2-Methyl-5-isopropylhexa-2,5-dienoyl-CoA hydro-lyase, EC 4.2.1.17
   3-Hydroxy-2,6-dimethyl-5-methylene-heptanoyl-CoA <=> cis-2-Methyl-5-isopropylhexa-2,5-dienoyl-CoA + H2O  (intracellular)
   Genes: BN406_00165 or BN406_03498 or BN406_05254

Genes: BN406_03086, BN406_03966, BN406_04757, BN406_00165, BN406_03498, BN406_05254